Pathway: Metabolic pathways - Ovis canadensis (bighorn sheep) (part 6 of 9)
KEGG pathway ocan01100
Organism: Ovis canadensis (bighorn sheep) (Eukaryotes > Animals > Mammals > Artiodactyla)
The steps and any description are KEGG's general ones. This genome's genes are matched to them by orthology.
Only part of this genome's gene assignments is listed here.

## Further reactions
- GTP <=> 3',5'-Cyclic GMP. GTP <=> 3',5'-Cyclic GMP + Diphosphate (R00434, EC 4.6.1.1, 4.6.1.2). Catalysed by adenylate cyclase 1: ADCY1 (138438866); adenylate cyclase 2: ADCY2 (138421786); adenylate cyclase 3: ADCY3 (138436714); adenylate cyclase 4: ADCY4 (138443374); adenylate cyclase 5: ADCY5 (138421320); adenylate cyclase 6: ADCY6 (138435803); adenylate cyclase 7: ADCY7 (138418442); adenylate cyclase 8: ADCY8 (138446174); adenylate cyclase 9: ADCY9 (138429305); guanylate cyclase soluble subunit alpha: GUCY1A2 (138421111), GUCY1A1 (138422429); guanylate cyclase soluble subunit beta: GUCY1B1 (138422428), 138446500; heat-stable enterotoxin receptor: GUCY2C (138437772); guanylate cyclase 2D/E: GUCY2D (138414669).
- 3',5'-Cyclic GMP <=> GMP. 3',5'-Cyclic GMP + H2O <=> GMP (R01234, EC 3.1.4.17, 3.1.4.35). Catalysed by rod cGMP-specific 3',5'-cyclic phosphodiesterase subunit alpha: PDE6A (138441430); dual 3',5'-cyclic-AMP and -GMP phosphodiesterase 11: PDE11A (138433827); calcium/calmodulin-dependent 3',5'-cyclic nucleotide phosphodiesterase: PDE1A (138433800), PDE1B (138435713), PDE1C (138439364); rod cGMP-specific 3',5'-cyclic phosphodiesterase subunit beta: PDE6B (138442241); cone cGMP-specific 3',5'-cyclic phosphodiesterase subunit alpha': PDE6C (138427645); retinal rod rhodopsin-sensitive cGMP 3',5'-cyclic phosphodiesterase subunit delta: PDE6D (138434269); retinal rod rhodopsin-sensitive cGMP 3',5'-cyclic phosphodiesterase subunit gamma: PDE6G (138415328); retinal cone rhodopsin-sensitive cGMP 3',5'-cyclic phosphodiesterase subunit gamma: PDE6H (138437769); high affinity cGMP-specific 3',5'-cyclic phosphodiesterase 9: PDE9A (138436138); cGMP-specific 3',5'-cyclic phosphodiesterase: PDE5A (138442272); cGMP-dependent 3',5'-cyclic phosphodiesterase: PDE2A (138420013); cAMP and cAMP-inhibited cGMP 3',5'-cyclic phosphodiesterase 10: PDE10A (138445398).
- Guanine <=> GMP. GMP + Diphosphate <=> Guanine + 5-Phospho-alpha-D-ribose 1-diphosphate (R01229, EC 2.4.2.8). Catalysed by hypoxanthine phosphoribosyltransferase: 138439658, HPRT1 (138930461).
- Xanthine <=> Xanthosine 5'-phosphate. Xanthosine 5'-phosphate + Diphosphate <=> Xanthine + 5-Phospho-alpha-D-ribose 1-diphosphate (R02142, EC 2.4.2.8). Catalysed by hypoxanthine phosphoribosyltransferase: 138439658, HPRT1.
- Xanthosine 5'-phosphate <=> Xanthosine. Xanthosine 5'-phosphate + H2O <=> Xanthosine + Orthophosphate (R02719, EC 3.1.3.5). Catalysed by 5'-nucleotidase: NT5C, NT5C1A, NT5C2, NT5C1B, NT5DC4.
- 1-Methylxanthine <=> 1,7-Dimethylxanthine. 1,7-Dimethylxanthine <=> 1-Methylxanthine (R07943, EC 1.14.14.1). Catalysed by cytochrome P450 family 1 subfamily A2: CYP1A2.
- 1,7-Dimethylxanthine <=> 5-Acetylamino-6-formylamino-3-methyluracil (R07940, EC 2.3.1.5). Catalysed by arylamine N-acetyltransferase: 138430771.
- 1,7-Dimethylxanthine <=> 1,7-Dimethyluric acid (R07945, EC 1.14.14.1). Catalysed by cytochrome P450 family 1 subfamily A2: CYP1A2.
- 1,7-Dimethylxanthine <=> 1,7-Dimethyluric acid. 1,7-Dimethylxanthine + Oxygen + H2O <=> 1,7-Dimethyluric acid + Hydrogen peroxide (R07977, EC 1.17.3.2). Catalysed by xanthine dehydrogenase/oxidase: XDH.
- Deoxyguanosine <=> dGMP. ATP + Deoxyguanosine <=> ADP + dGMP (R01967, EC 2.7.1.113). Catalysed by deoxycitidine/deoxyadenosine/deoxyguanosine kinase: DCK (138442614); deoxyguanosine kinase: DGUOK (138437093).
- Deoxyguanosine <=> dGMP. dGMP + H2O <=> Deoxyguanosine + Orthophosphate (R01968, EC 3.1.3.5, 3.1.3.89). Catalysed by 5'-nucleotidase: NT5C, NT5C1A, NT5C2, NT5C1B, NT5DC4; 5'-deoxynucleotidase: 138414647, HDDC2 (138445237).
- Dihydrofolate <=> Folate. Dihydrofolate + NAD+ <=> Folate + NADH + H+ (R02235, EC 1.5.1.3). Catalysed by dihydrofolate reductase: DHFR.
- Folate <=> Tetrahydrofolate. Tetrahydrofolate + 2 NAD+ <=> Folate + 2 NADH + 2 H+ (R00937, EC 1.5.1.3). Catalysed by dihydrofolate reductase: DHFR.
- Tetrahydrofolate <=> 10-Formyltetrahydrofolate. 10-Formyltetrahydrofolate + NADP+ + H2O <=> Tetrahydrofolate + CO2 + NADPH + H+ (R00941, EC 1.5.1.6). Catalysed by formyltetrahydrofolate dehydrogenase: ALDH1L1 (138424184), ALDH1L2 (138435895).
- 5,10-Methylenetetrahydrofolate <=> 5-Methyltetrahydrofolate. 5-Methyltetrahydrofolate + NADP+ <=> 5,10-Methylenetetrahydrofolate + NADPH + H+ (R01224, EC 1.5.1.53). Catalysed by methylenetetrahydrofolate reductase (NADPH): MTHFR (138416052).
- Folinic acid <=> 5,10-Methenyltetrahydrofolate. ATP + Folinic acid + H+ <=> ADP + Orthophosphate + 5,10-Methenyltetrahydrofolate (R02301, EC 6.3.3.2). Catalysed by 5-formyltetrahydrofolate cyclo-ligase: MTHFS (138423266).
- Tetrahydrofolate <=> 10-Formyltetrahydrofolate. L-Methionyl-tRNA + 10-Formyltetrahydrofolate <=> Tetrahydrofolate + N-Formylmethionyl-tRNA (R03940, EC 2.1.2.9). Catalysed by methionyl-tRNA formyltransferase: MTFMT (138443308).
- Tetrahydrofolate <=> 5,10-Methenyltetrahydrofolate. 5'-Phosphoribosylglycinamide + 5,10-Methenyltetrahydrofolate + H2O <=> 5'-Phosphoribosyl-N-formylglycinamide + Tetrahydrofolate (R04326, EC 2.1.2.2). Catalysed by phosphoribosylamine--glycine ligase / phosphoribosylglycinamide formyltransferase / phosphoribosylformylglycinamidine cyclo-ligase: GART.
- Folate <=> Tetrahydrofolate. Tetrahydrofolate + 2 NADP+ <=> Folate + 2 NADPH + 2 H+ (R00940, EC 1.5.1.3). Catalysed by dihydrofolate reductase: DHFR.
- Dihydrofolate <=> Folate. Dihydrofolate + NADP+ <=> Folate + NADPH + H+ (R02236, EC 1.5.1.3). Catalysed by dihydrofolate reductase: DHFR.
- L-Methionine <=> 4-Methylthio-2-oxobutanoic acid. L-Methionine + H2O + Oxygen <=> 4-Methylthio-2-oxobutanoic acid + Ammonia + Hydrogen peroxide (R00648, EC 1.4.3.2). Catalysed by L-amino-acid oxidase: IL4I1, 138432985.
- ADP <=> AMP. ADP + H2O <=> AMP + Orthophosphate (R00122, EC 3.6.1.5). Catalysed by apyrase: ENTPD3, ENTPD8.
- AMP <=> Adenosine. ATP + Adenosine <=> ADP + AMP (R00185, EC 2.7.1.20). Catalysed by adenosine kinase: ADK (138430175).
- AMP <=> Adenine. AMP + Diphosphate <=> Adenine + 5-Phospho-alpha-D-ribose 1-diphosphate (R00190, EC 2.4.2.7). Catalysed by adenine phosphoribosyltransferase: APRT (138419736).
- P1,P4-Bis(5'-adenosyl)tetraphosphate <=> ATP. P1,P4-Bis(5'-adenosyl)tetraphosphate + H2O <=> ATP + AMP (R00184, EC 3.6.1.17). Catalysed by bis(5'-nucleosidyl)-tetraphosphatase: NUDT2 (138432582).
- ATP <=> AMP. ATP + H2O <=> AMP + Diphosphate (R00087, EC 3.6.1.9). Catalysed by ectonucleotide pyrophosphatase/phosphodiesterase family member 1/3: ENPP3, ENPP1.
- ATP <=> 3',5'-Cyclic AMP. ATP <=> 3',5'-Cyclic AMP + Diphosphate (R00089, EC 4.6.1.1). Catalysed by adenylate cyclase 1: ADCY1; adenylate cyclase 2: ADCY2; adenylate cyclase 3: ADCY3; adenylate cyclase 4: ADCY4; adenylate cyclase 5: ADCY5; adenylate cyclase 6: ADCY6; adenylate cyclase 7: ADCY7; adenylate cyclase 8: ADCY8; adenylate cyclase 9: ADCY9.
- 3',5'-Cyclic AMP <=> AMP. 3',5'-Cyclic AMP + H2O <=> AMP (R00191, EC 3.1.4.17, 3.1.4.53). Catalysed by cAMP-specific phosphodiesterase 4: PDE4D (138421973), PDE4C (138440099), PDE4A (138440928), PDE4B (138442488); dual 3',5'-cyclic-AMP and -GMP phosphodiesterase 11: PDE11A; calcium/calmodulin-dependent 3',5'-cyclic nucleotide phosphodiesterase: PDE1A, PDE1B, PDE1C; cGMP-dependent 3',5'-cyclic phosphodiesterase: PDE2A; high affinity cAMP-specific 3',5'-cyclic phosphodiesterase 7: PDE7B (138444879), PDE7A (138445795); high affinity cAMP-specific and IBMX-insensitive 3',5'-cyclic phosphodiesterase 8: PDE8A (138423939), PDE8B (138443286); cAMP and cAMP-inhibited cGMP 3',5'-cyclic phosphodiesterase 10: PDE10A.
- dATP <=> dADP. dATP + Pyruvate <=> dADP + Phosphoenolpyruvate (R01138, EC 2.7.1.40). Catalysed by pyruvate kinase: PKM; pyruvate kinase isozymes R/L: PKLR.
- dADP <=> dAMP. ATP + dAMP <=> ADP + dADP (R01547, EC 2.7.4.3). Catalysed by adenylate kinase: AK6.
- dAMP <=> Deoxyadenosine. dAMP + H2O <=> Deoxyadenosine + Orthophosphate (R02088, EC 3.1.3.5, 3.1.3.89). Catalysed by 5'-nucleotidase: NT5C, NT5C1A, NT5C2, NT5C1B, NT5DC4; 5'-deoxynucleotidase: 138414647, HDDC2.
- Deoxyadenosine <=> Deoxyinosine. Deoxyadenosine + H2O <=> Deoxyinosine + Ammonia (R02556, EC 3.5.4.4). Catalysed by adenosine deaminase: ADA.
- dAMP <=> Deoxyadenosine. ATP + Deoxyadenosine <=> ADP + dAMP (R02089, EC 2.7.1.76). Catalysed by deoxycitidine/deoxyadenosine/deoxyguanosine kinase: DCK.
- Sulfite <=> Sulfate. Sulfite + Oxygen + H2O <=> Sulfate + Hydrogen peroxide (R00533, EC 1.8.3.1). Catalysed by sulfite oxidase: SUOX (138437533).
- Hydrogen sulfide <=> S-Sulfanylglutathione. Hydrogen sulfide + Glutathione + Quinone <=> S-Sulfanylglutathione + Hydroquinone (R11929, EC 1.8.5.8). Catalysed by eukaryotic sulfide quinone oxidoreductase: SQOR (138443726).
- Cob(I)yrinate a,c diamide <=> Adenosyl cobyrinate a,c diamide. Cob(I)yrinate a,c diamide + ATP <=> Adenosyl cobyrinate a,c diamide + Triphosphate (R05220, EC 2.5.1.17). Catalysed by cob(I)alamin adenosyltransferase: MMAB.
- 1-(5'-Phosphoribosyl)-5-amino-4-imidazolecarboxamide <=> 5-Amino-4-imidazolecarboxyamide. 1-(5'-Phosphoribosyl)-5-amino-4-imidazolecarboxamide + Diphosphate <=> 5-Amino-4-imidazolecarboxyamide + 5-Phospho-alpha-D-ribose 1-diphosphate (R04378, EC 2.4.2.7). Catalysed by adenine phosphoribosyltransferase: APRT.
- IMP <=> Hypoxanthine. IMP + Diphosphate <=> Hypoxanthine + 5-Phospho-alpha-D-ribose 1-diphosphate (R01132, EC 2.4.2.8). Catalysed by hypoxanthine phosphoribosyltransferase: 138439658, HPRT1.
- IMP <=> GMP. IMP + Ammonia + NADP+ <=> GMP + NADPH + H+ (R01134, EC 1.7.1.7). Catalysed by GMP reductase: GMPR (138425686), GMPR2 (138443393).
- 3-Methyl-2-oxobutanoic acid <=> [Dihydrolipoyllysine-residue (2-methylpropanoyl)transferase] S-(2-methylpropanoyl)dihydrolipoyllysine. 3-Methyl-2-oxobutanoic acid + Enzyme N6-(lipoyl)lysine <=> [Dihydrolipoyllysine-residue (2-methylpropanoyl)transferase] S-(2-methylpropanoyl)dihydrolipoyllysine + CO2 (R01701, EC 1.2.4.4). Catalysed by 2-oxoisovalerate dehydrogenase E1 component subunit alpha: BCKDHA.
- 2-Oxobutanoate <=> 2-(alpha-Hydroxypropyl)thiamine diphosphate. 2-Oxobutanoate + Thiamin diphosphate <=> 2-(alpha-Hydroxypropyl)thiamine diphosphate + CO2 (R10996, EC 1.2.4.4). Catalysed by 2-oxoisovalerate dehydrogenase E1 component subunit alpha: BCKDHA.
- 2-(alpha-Hydroxypropyl)thiamine diphosphate <=> Enzyme N6-(S-propyldihydrolipoyl)lysine. 2-(alpha-Hydroxypropyl)thiamine diphosphate + Enzyme N6-(lipoyl)lysine <=> Enzyme N6-(S-propyldihydrolipoyl)lysine + Thiamin diphosphate (R10997, EC 1.2.4.4). Catalysed by 2-oxoisovalerate dehydrogenase E1 component subunit alpha: BCKDHA.
- (S)-3-Methyl-2-oxopentanoic acid <=> [Dihydrolipoyllysine-residue (2-methylpropanoyl)transferase] S-(2-methylbutanoyl)dihydrolipoyllysine. (S)-3-Methyl-2-oxopentanoic acid + Enzyme N6-(lipoyl)lysine <=> [Dihydrolipoyllysine-residue (2-methylpropanoyl)transferase] S-(2-methylbutanoyl)dihydrolipoyllysine + CO2 (R04225, EC 1.2.4.4). Catalysed by 2-oxoisovalerate dehydrogenase E1 component subunit alpha: BCKDHA.
- (S)-2-Methylbutanoyl-CoA <=> [Dihydrolipoyllysine-residue (2-methylpropanoyl)transferase] S-(2-methylbutanoyl)dihydrolipoyllysine. (S)-2-Methylbutanoyl-CoA + Enzyme N6-(dihydrolipoyl)lysine <=> CoA + [Dihydrolipoyllysine-residue (2-methylpropanoyl)transferase] S-(2-methylbutanoyl)dihydrolipoyllysine (R03174, EC 2.3.1.168). Catalysed by 2-oxoisovalerate dehydrogenase E2 component (dihydrolipoyl transacylase): DBT.
- D-Fructose <=> D-Fructose 6-phosphate. ATP + D-Fructose <=> ADP + D-Fructose 6-phosphate (R00760, EC 2.7.1.1). Catalysed by hexokinase: HKDC1, HK1, HK2, HK3.
- D-Fructose 1-phosphate <=> Glycerone phosphate. D-Fructose 1-phosphate <=> Glycerone phosphate + D-Glyceraldehyde (R02568, EC 4.1.2.13). Catalysed by fructose-bisphosphate aldolase, class I: ALDOC, ALDOA, ALDOB.
- alpha-D-Glucose <=> beta-D-Glucose (R01602, EC 5.1.3.3). Catalysed by aldose 1-epimerase: GALM.
- beta-D-Glucose <=> beta-D-Glucose 6-phosphate. ATP + beta-D-Glucose <=> ADP + beta-D-Glucose 6-phosphate (R01600, EC 2.7.1.1, 2.7.1.2). Catalysed by hexokinase: HKDC1, HK1, HK2, HK3; glucokinase: GCK.
- alpha-D-Glucose <=> Dextrin. Dextrin + H2O <=> D-Glucose + Dextrin (R01791, EC 3.2.1.10). Catalysed by sucrase-isomaltase: SI (138433559).
- alpha-D-Glucose 6-phosphate <=> alpha-D-Glucose. alpha-D-Glucose 6-phosphate + H2O <=> alpha-D-Glucose + Orthophosphate (R01788, EC 3.1.3.9). Catalysed by glucose-6-phosphatase: G6PC1 (138414329), G6PC3 (138415237), G6PC2 (138434677).
- (Man)1 (Ser/Thr)1 <=> (GlcNAc)1 (Man)1 (Ser/Thr)1. UDP-N-acetyl-D-glucosamine + G13027 <=> UDP + G13026 (R07619, EC 2.4.1.-). Catalysed by beta-1,2-N-acetylglucosaminyltransferase: POMGNT1 (138440264).
- CTP <=> CMP. CTP + H2O <=> CMP + Diphosphate (R00515, EC 3.6.1.9). Catalysed by ectonucleotide pyrophosphatase/phosphodiesterase family member 1/3: ENPP3, ENPP1.
- CMP <=> Cytidine. CMP + H2O <=> Cytidine + Orthophosphate (R00511, EC 3.1.3.5). Catalysed by 5'-nucleotidase: NT5C, NT5C1A, NT5C2, NT5C1B, NT5DC4.
- CMP <=> Cytidine. ATP + Cytidine <=> ADP + CMP (R00513, EC 2.7.1.48). Catalysed by uridine kinase: UCKL1 (138417042), UCK2 (138417460), UCK1 (138436501).
- CMP <=> Cytidine. UTP + Cytidine <=> UDP + CMP (R00516). Catalysed by uridine kinase: UCKL1, UCK2, UCK1.
- CMP <=> Cytidine. GTP + Cytidine <=> GDP + CMP (R00517, EC 2.7.1.48). Catalysed by uridine kinase: UCKL1, UCK2, UCK1.
- CMP <=> Cytidine. dATP + Cytidine <=> dADP + CMP (R01548). Catalysed by uridine kinase: UCKL1, UCK2, UCK1.
- CMP <=> Cytidine. dGTP + Cytidine <=> dGDP + CMP (R02091). Catalysed by uridine kinase: UCKL1, UCK2, UCK1.
- CMP <=> Cytidine. dCTP + Cytidine <=> dCDP + CMP (R02371). Catalysed by uridine kinase: UCKL1, UCK2, UCK1.
- CMP <=> Cytidine. dUTP + Cytidine <=> dUDP + CMP (R02372). Catalysed by uridine kinase: UCKL1, UCK2, UCK1.
- CTP <=> CDP. CTP + H2O <=> CDP + Orthophosphate (R00569, EC 3.6.1.5). Catalysed by apyrase: ENTPD3, ENTPD8.
- CDP <=> CMP. ATP + CMP <=> ADP + CDP (R00512, EC 2.7.4.14). Catalysed by UMP-CMP kinase: CMPK1.
- CDP <=> CMP. CDP + H2O <=> CMP + Orthophosphate (R00514, EC 3.6.1.5). Catalysed by apyrase: ENTPD3, ENTPD8.
- dCTP <=> dCMP. dCTP + H2O <=> dCMP + Diphosphate (R01668, EC 3.6.1.12). Catalysed by dCTP diphosphatase: DCTPP1 (138429398).
- UTP <=> UDP. UTP + H2O <=> UDP + Orthophosphate (R00159, EC 3.6.1.5). Catalysed by apyrase: ENTPD3, ENTPD8.
- dUDP <=> dUMP. ATP + dUMP <=> ADP + dUDP (R02098, EC 2.7.4.9). Catalysed by dTMP kinase: DTYMK.
- L-Lysine + Biotin <=> Biocytin. Biocytin + H2O <=> Biotin + L-Lysine (R01077, EC 3.5.1.12). Catalysed by biotinidase: BTD (138428144).
- D-Proline <=> 1-Pyrroline-2-carboxylate. D-Proline + Oxygen <=> 1-Pyrroline-2-carboxylate + Hydrogen peroxide (R02894, EC 1.4.3.3). Catalysed by D-amino-acid oxidase: DAO.
- (S)-2,3,4,5-Tetrahydropyridine-2-carboxylate <=> L-Pipecolate. L-Pipecolate + Oxygen <=> (S)-2,3,4,5-Tetrahydropyridine-2-carboxylate + Hydrogen peroxide (R02204, EC 1.5.3.7). Catalysed by sarcosine oxidase / L-pipecolate oxidase: PIPOX.
- L-Serine <=> D-Serine (R00589, EC 5.1.1.18). Catalysed by serine racemase: SRR (138447342).
- L-Serine <=> L-Cysteine. L-Serine + Hydrogen sulfide <=> L-Cysteine + H2O (R00891, EC 4.2.1.22). Catalysed by cystathionine beta-synthase: CBS.
- Uroporphyrinogen I <=> Coproporphyrinogen I. Uroporphyrinogen I <=> Coproporphyrinogen I + 4 CO2 (R04972, EC 4.1.1.37). Catalysed by uroporphyrinogen decarboxylase: UROD.
- Heme <=> Biliverdin. Heme + 3 [Reduced NADPH---hemoprotein reductase] + 3 Oxygen <=> Biliverdin + CO + Fe2+ + 3 [Oxidized NADPH---hemoprotein reductase] + 3 H2O (R00311, EC 1.14.14.18). Catalysed by heme oxygenase 1: HMOX1 (138435904).
- Heme <=> Heme O. Heme + H2O + trans,trans-Farnesyl diphosphate <=> Heme O + Diphosphate (R07411, EC 2.5.1.141). Catalysed by heme o synthase: COX10 (138414984).
- alpha-D-Ribose 1-phosphate <=> D-Ribose 5-phosphate (R01057, EC 5.4.2.2). Catalysed by phosphoglucomutase: PGM1.
- UMP <=> UTP. UTP + H2O <=> UMP + Diphosphate (R00662, EC 3.6.1.9). Catalysed by ectonucleotide pyrophosphatase/phosphodiesterase family member 1/3: ENPP3, ENPP1.
- UMP <=> Uridine. UMP + H2O <=> Uridine + Orthophosphate (R00963, EC 3.1.3.5). Catalysed by 5'-nucleotidase: NT5C, NT5C1A, NT5C2, NT5C1B, NT5DC4.
- UMP <=> Uridine. UTP + Uridine <=> UDP + UMP (R00967). Catalysed by uridine kinase: UCKL1, UCK2, UCK1.
- UMP <=> Uridine. GTP + Uridine <=> GDP + UMP (R00968, EC 2.7.1.48). Catalysed by uridine kinase: UCKL1, UCK2, UCK1.
- UMP <=> Uridine. ITP + Uridine <=> IDP + UMP (R00970). Catalysed by uridine kinase: UCKL1, UCK2, UCK1.
- UMP <=> Uridine. dGTP + Uridine <=> dGDP + UMP (R01880). Catalysed by uridine kinase: UCKL1, UCK2, UCK1.
- UMP <=> Uridine. dTTP + Uridine <=> dTDP + UMP (R02097). Catalysed by uridine kinase: UCKL1, UCK2, UCK1.
- UMP <=> Uridine. dCTP + Uridine <=> dCDP + UMP (R02327). Catalysed by uridine kinase: UCKL1, UCK2, UCK1.
- UMP <=> Uridine. dUTP + Uridine <=> dUDP + UMP (R02332). Catalysed by uridine kinase: UCKL1, UCK2, UCK1.
- Riboflavin <=> FMN. FMN + H2O <=> Riboflavin + Orthophosphate (R00548, EC 3.1.3.2). Catalysed by tartrate-resistant acid phosphatase type 5: ACP5 (138440204).
- FAD <=> FMN. FAD + H2O <=> AMP + FMN (R00160, EC 3.6.1.9). Catalysed by ectonucleotide pyrophosphatase/phosphodiesterase family member 1/3: ENPP3, ENPP1.
- Thiamin diphosphate <=> Thiamin triphosphate. Thiamin triphosphate + H2O <=> Thiamin diphosphate + Orthophosphate (R00618, EC 3.6.1.28). Catalysed by thiamine-triphosphatase: THTPA (138444317).
- 1-Phosphatidyl-D-myo-inositol <=> Inositol 1-phosphate. 1-Phosphatidyl-D-myo-inositol + H2O <=> Inositol 1-phosphate + 1,2-Diacyl-sn-glycerol (R03332, EC 3.1.4.11). Catalysed by phosphatidylinositol phospholipase C, gamma-1: PLCG1; phosphatidylinositol phospholipase C, delta: PLCD3, PLCD1, PLCD4; phosphatidylinositol phospholipase C, beta: PLCB1, PLCB4, PLCB3, PLCB2; phosphatidylinositol phospholipase C, gamma-2: PLCG2; phosphatidylinositol phospholipase C, eta: PLCH2, PLCH1.
- Inositol 1-phosphate <=> myo-Inositol. Inositol 1-phosphate + H2O <=> myo-Inositol + Orthophosphate (R01185, EC 3.1.3.25). Catalysed by myo-inositol-1(or 4)-monophosphatase: IMPA2, IMPA1.
- myo-Inositol + CDP-diacylglycerol <=> 1-Phosphatidyl-D-myo-inositol. CDP-diacylglycerol + myo-Inositol <=> CMP + 1-Phosphatidyl-D-myo-inositol (R01802, EC 2.7.8.11). Catalysed by CDP-diacylglycerol--inositol 3-phosphatidyltransferase: CDIPT (138428823).
- 1-Phosphatidyl-D-myo-inositol <=> 1-Phosphatidyl-1D-myo-inositol 3-phosphate. ATP + 1-Phosphatidyl-D-myo-inositol <=> ADP + 1-Phosphatidyl-1D-myo-inositol 3-phosphate (R03362, EC 2.7.1.137, 2.7.1.154). Catalysed by phosphatidylinositol 3-kinase: PIK3C3 (138428449); phosphatidylinositol-4-phosphate 3-kinase: PIK3C2B (138416319), PIK3C2A (138420800), PIK3C2G (138437753).
- 1-Phosphatidyl-D-myo-inositol <=> 1-Phosphatidyl-1D-myo-inositol 3-phosphate. 1-Phosphatidyl-1D-myo-inositol 3-phosphate + H2O <=> 1-Phosphatidyl-D-myo-inositol + Orthophosphate (R03363, EC 3.1.3.64, 3.1.3.67). Catalysed by myotubularin: MTM1 (138930405); phosphatidylinositol-3,4,5-trisphosphate 3-phosphatase and dual-specificity protein phosphatase PTEN: PTEN (138427841).
- 1-Phosphatidyl-D-myo-inositol <=> 1-Phosphatidyl-1D-myo-inositol 4-phosphate. 1-Phosphatidyl-1D-myo-inositol 4-phosphate + H2O <=> 1-Phosphatidyl-D-myo-inositol + Orthophosphate (R11680, EC 3.1.3.-). Catalysed by phosphatidylinositol 4-phosphatase: SACM1L (138424268); phosphatidylinositol 4-phosphatase: INPP5F (138427617).
- 1-Phosphatidyl-1D-myo-inositol 4-phosphate <=> 1-Phosphatidyl-D-myo-inositol 4,5-bisphosphate. 1-Phosphatidyl-D-myo-inositol 4,5-bisphosphate + H2O <=> 1-Phosphatidyl-1D-myo-inositol 4-phosphate + Orthophosphate (R04404, EC 3.1.3.36). Catalysed by inositol polyphosphate 5-phosphatase INPP5B/F: INPP5B (138438809), OCRL (138930484); inositol polyphosphate 5-phosphatase INPP5E: INPP5E (138435367); synaptojanin: SYNJ1 (138417927), SYNJ2 (138445022).
- 1-Phosphatidyl-1D-myo-inositol 4-phosphate <=> 1-Phosphatidyl-1D-myo-inositol 3,4-bisphosphate. ATP + 1-Phosphatidyl-1D-myo-inositol 4-phosphate <=> ADP + 1-Phosphatidyl-1D-myo-inositol 3,4-bisphosphate (R05795, EC 2.7.1.154). Catalysed by phosphatidylinositol-4-phosphate 3-kinase: PIK3C2B, PIK3C2A, PIK3C2G.
- 1-Phosphatidyl-1D-myo-inositol 3,4-bisphosphate <=> 1-Phosphatidyl-1D-myo-inositol 3-phosphate. 1-Phosphatidyl-1D-myo-inositol 3,4-bisphosphate + H2O <=> 1-Phosphatidyl-1D-myo-inositol 3-phosphate + Orthophosphate (R07299, EC 3.1.3.66). Catalysed by inositol polyphosphate-4-phosphatase: INPP4B, INPP4A.
- (GlcN)1 (Ino(acyl)-P)1 (Man)3 (EtN)1 (P)1 <=> (GlcN)1 (Ino(acyl)-P)1 (Man)4 (EtN)1 (P)1. Dolichyl phosphate D-mannose + G00149 <=> Dolichyl phosphate + G00140 (R07129, EC 2.4.1.-). Catalysed by GPI mannosyltransferase 4: PIGZ (138422162).
- (GlcN)1 (Ino(acyl)-P)1 (Man)4 (EtN)2 (P)2 <=> (GlcN)1 (Ino(acyl)-P)1 (Man)4 (EtN)3 (P)3. Phosphatidylethanolamine + G00141 <=> 1,2-Diacyl-sn-glycerol + G00151 (R05924, EC 2.7.-.-). Catalysed by ethanolamine phosphate transferase 2 subunit G: PIGG.
- Menaquinone <=> Menaquinol. Menaquinone + H+ + NADH <=> Menaquinol + NAD+ (R02964, EC 1.6.5.2). Catalysed by NAD(P)H dehydrogenase (quinone): NQO1 (138418660).
- L-Homocysteine <=> L-Methionine. S-Methyl-L-methionine + L-Homocysteine <=> 2 L-Methionine (R11063, EC 2.1.1.10). Catalysed by homocysteine S-methyltransferase: BHMT2 (138443989).
- UDP-glucose <=> D-Glucose 1-phosphate. UDP-glucose + H2O <=> UMP + D-Glucose 1-phosphate (R00287, EC 3.6.1.9). Catalysed by ectonucleotide pyrophosphatase/phosphodiesterase family member 1/3: ENPP3, ENPP1.
- Sucrose <=> D-Glucose + D-Fructose. Sucrose + H2O <=> D-Fructose + D-Glucose (R00801, EC 3.2.1.10, 3.2.1.20, 3.2.1.48). Catalysed by sucrase-isomaltase: SI; lysosomal alpha-glucosidase: GAA (138415342); neutral alpha-glucosidase C: GANC (138443522).
- D-Glucose 1-phosphate <=> alpha-D-Glucose 1,6-bisphosphate. 3-Phospho-D-glyceroyl phosphate + D-Glucose 1-phosphate <=> 3-Phospho-D-glycerate + alpha-D-Glucose 1,6-bisphosphate (R01660, EC 2.7.1.106). Catalysed by glucose-1,6-bisphosphate synthase: PGM2L1 (138420032).
- alpha,alpha-Trehalose <=> D-Glucose. alpha,alpha-Trehalose + H2O <=> 2 D-Glucose (R00010, EC 3.2.1.28). Catalysed by alpha,alpha-trehalase: TREH (138421295).
- Cellobiose <=> D-Glucose. Cellobiose + H2O <=> 2 D-Glucose (R00306, EC 3.2.1.21). Catalysed by beta-glucosidase: 138442443.
- Cellodextrin <=> Cellobiose. Cellodextrin + (n-2) H2O <=> (n-2) D-Glucose + Cellobiose (R02887, EC 3.2.1.21). Catalysed by beta-glucosidase: 138442443.
- beta-D-Glucoside <=> D-Glucose. beta-D-Glucoside + H2O <=> D-Glucose + ROH (R03527, EC 3.2.1.21). Catalysed by beta-glucosidase: 138442443.
- UDP-glucuronate <=> D-Glucuronate. UDP-glucuronate + H2O <=> UDP + D-Glucuronate (R08615, EC 2.4.1.17). Catalysed by glucuronosyltransferase: 138442161.
- L-Arabitol <=> L-Arabinose. L-Arabitol + NAD+ <=> L-Arabinose + NADH + H+ (R01758, EC 1.1.1.21). Catalysed by aldehyde reductase: 138434688, AKR1B1 (138439511).
- L-Arabitol <=> L-Arabinose. L-Arabitol + NADP+ <=> L-Arabinose + NADPH + H+ (R01759, EC 1.1.1.21). Catalysed by aldehyde reductase: 138434688, AKR1B1.
- (GlcNAc)3 (Man)3 (Asn)1 <=> (GlcNAc)3 (LFuc)1 (Man)3 (Asn)1. GDP-L-fucose + G00014 <=> GDP + G10770 (R09319, EC 2.4.1.68). Catalysed by glycoprotein 6-alpha-L-fucosyltransferase: FUT8.
- (Gal)1 (GlcNAc)3 (LFuc)1 (Man)3 (Asn)1 <=> (Gal)1 (GlcNAc)2 (LFuc)1 (Man)3 (Asn)1. G13057 + H2O <=> N-Acetyl-D-glucosamine + G13058 (R09323, EC 3.2.1.52). Catalysed by hexosaminidase: HEXD (138414430).
- L-Tryptophan <=> Indolepyruvate. L-Tryptophan + H2O + Oxygen <=> Indolepyruvate + Ammonia + Hydrogen peroxide (R00677, EC 1.4.3.2). Catalysed by L-amino-acid oxidase: IL4I1, 138432985.
- 3,4-Dihydroxyphenylacetaldehyde <=> 3,4-Dihydroxyphenylacetate. 3,4-Dihydroxyphenylacetaldehyde + NAD+ + H2O <=> 3,4-Dihydroxyphenylacetate + NADH + H+ (R03300, EC 1.2.1.5). Catalysed by aldehyde dehydrogenase (NAD(P)+): 138426765, ALDH3B1, ALDH3A1.
- 3,4-Dihydroxyphenylacetaldehyde <=> 3,4-Dihydroxyphenylacetate. 3,4-Dihydroxyphenylacetaldehyde + NADP+ + H2O <=> 3,4-Dihydroxyphenylacetate + NADPH + H+ (R03302, EC 1.2.1.5). Catalysed by aldehyde dehydrogenase (NAD(P)+): 138426765, ALDH3B1, ALDH3A1.
- 3-Hydroxyanthranilate <=> Cinnavalininate. 2 3-Hydroxyanthranilate + 4 Oxygen <=> Cinnavalininate + 2 Superoxide + 2 Hydrogen peroxide + 2 H+ (R02670, EC 1.11.1.6). Catalysed by catalase: CAT.
- Nicotinate D-ribonucleotide <=> Nicotinate. Nicotinate D-ribonucleotide + Diphosphate + ADP + Orthophosphate <=> Nicotinate + 5-Phospho-alpha-D-ribose 1-diphosphate + ATP + H2O + H+ (R01724, EC 6.3.4.21). Catalysed by nicotinate phosphoribosyltransferase: NAPRT (138445635).
- Nicotinate D-ribonucleotide <=> Deamino-NAD+. Deamino-NAD+ + H2O <=> AMP + Nicotinate D-ribonucleotide (R03004, EC 3.6.1.22, 3.6.1.9). Catalysed by ectonucleotide pyrophosphatase/phosphodiesterase family member 1/3: ENPP3, ENPP1; NAD+ diphosphatase: NUDT13 (138430144), NUDT12 (138440548).
- Nicotinate D-ribonucleotide <=> Nicotinate D-ribonucleoside. Nicotinate D-ribonucleotide + H2O <=> Nicotinate D-ribonucleoside + Orthophosphate (R03346, EC 3.1.3.5). Catalysed by 5'-nucleotidase: NT5C, NT5C1A, NT5C2, NT5C1B, NT5DC4.
- Nicotinate D-ribonucleotide <=> Nicotinate D-ribonucleoside. Nicotinate D-ribonucleotide + ADP <=> Nicotinate D-ribonucleoside + ATP (R03347, EC 2.7.1.173). Catalysed by nicotinamide/nicotinate riboside kinase: NMRK1 (138433524), NMRK2 (138440270), 138444895.
- NAD+ <=> Nicotinamide. NAD+ + H2O <=> Nicotinamide + ADP-ribose (R00102, EC 3.2.2.6). Catalysed by ADP-ribosyl cyclase 2: BST1 (138442741).
- NAD+ <=> NADP+. ATP + NAD+ <=> ADP + NADP+ (R00104, EC 2.7.1.23). Catalysed by NAD+ kinase: NADK (138416538), NADK2 (138421617).
- NAD+ <=> Nicotinamide. NAD+ + Histone N6-acetyl-L-lysine + H2O <=> Nicotinamide + Histone-L-lysine + O-Acetyl-ADP-ribose + H+ (R10633, EC 2.3.1.286). Catalysed by NAD-dependent protein deacetylase sirtuin 3: SIRT3 (138426597); NAD-dependent protein deacetylase sirtuin 5: SIRT5 (138425296).
- NAD+ <=> Nicotinamide. NAD+ + Protein N6-acetyl-L-lysine + H2O <=> Nicotinamide + Protein lysine + O-Acetyl-ADP-ribose + H+ (R10634, EC 2.3.1.286). Catalysed by NAD-dependent protein deacetylase sirtuin 3: SIRT3; NAD-dependent protein deacetylase sirtuin 5: SIRT5.
- NAD+ <=> NADP+. NADPH + NAD+ + H+ <=> NADP+ + NADH + H+ (R13176, EC 7.1.1.1). Catalysed by proton-translocating NAD(P)+ transhydrogenase: NNT (138421921).
- dGDP <=> dGTP. dGTP + Pyruvate <=> dGDP + Phosphoenolpyruvate (R01858, EC 2.7.1.40). Catalysed by pyruvate kinase: PKM; pyruvate kinase isozymes R/L: PKLR.
- dCDP <=> dCMP. ATP + dCMP <=> ADP + dCDP (R01665, EC 2.7.4.14). Catalysed by UMP-CMP kinase: CMPK1.
- dCDP <=> dCMP. dCDP + H2O <=> dCMP + Orthophosphate (R01667, EC 3.6.1.12). Catalysed by dCTP diphosphatase: DCTPP1.
- Links Enzyme N6-(lipoyl)lysine + 4-Methyl-2-oxopentanoate and [Dihydrolipoyllysine-residue (2-methylpropanoyl)transferase] S-(3-methylbutanoyl)dihydrolipoyllysine. 4-Methyl-2-oxopentanoate + Enzyme N6-(lipoyl)lysine <=> [Dihydrolipoyllysine-residue (2-methylpropanoyl)transferase] S-(3-methylbutanoyl)dihydrolipoyllysine + CO2 (R01702, EC 1.2.4.4). Catalysed by 2-oxoisovalerate dehydrogenase E1 component subunit alpha: BCKDHA.
- L-Arginine <=> N(omega)-Hydroxyarginine. L-Arginine + Oxygen + NADPH + H+ <=> N(omega)-Hydroxyarginine + NADP+ + H2O (R00558, EC 1.14.13.39). Catalysed by nitric-oxide synthase, brain: NOS1 (138422122); nitric-oxide synthase, inducible: NOS2 (138414881); nitric-oxide synthase, endothelial: NOS3 (138438973).
- N(omega)-Hydroxyarginine <=> Nitric oxide. NADPH + 2 N(omega)-Hydroxyarginine + 2 Oxygen + H+ <=> NADP+ + 2 Nitric oxide + 2 L-Citrulline + 2 H2O (R00111, EC 1.14.13.39). Catalysed by nitric-oxide synthase, brain: NOS1; nitric-oxide synthase, inducible: NOS2; nitric-oxide synthase, endothelial: NOS3.
- 4-Guanidinobutanoate <=> 4-Aminobutanoate. L-Arginine + 4-Aminobutanoate <=> L-Ornithine + 4-Guanidinobutanoate (R01989, EC 2.1.4.1). Catalysed by glycine amidinotransferase: GATM.
- 4-Aminobutanoate <=> Homocarnosine. Homocarnosine + H2O <=> 4-Aminobutanoate + L-Histidine (R01992, EC 3.4.13.18, 3.4.13.20). Catalysed by beta-Ala-His dipeptidase: CNDP1; cytosolic nonspecific dipeptidase: CNDP2.
- D-Arginine <=> 5-Guanidino-2-oxopentanoate. D-Arginine + H2O + Oxygen <=> 5-Guanidino-2-oxopentanoate + Ammonia + Hydrogen peroxide (R02923, EC 1.4.3.3). Catalysed by D-amino-acid oxidase: DAO.
- L-Citrulline <=> L-Arginine. 2 L-Arginine + 4 Oxygen + 3 NADPH + 3 H+ <=> 2 Nitric oxide + 2 L-Citrulline + 3 NADP+ + 4 H2O (R00557, EC 1.14.13.39). Catalysed by nitric-oxide synthase, brain: NOS1; nitric-oxide synthase, inducible: NOS2; nitric-oxide synthase, endothelial: NOS3.
- Pyridoxal phosphate <=> Pyridoxamine phosphate. Pyridoxamine phosphate + H2O + Oxygen <=> Pyridoxal phosphate + Ammonia + Hydrogen peroxide (R00277, EC 1.4.3.5). Catalysed by pyridoxamine 5'-phosphate oxidase: PNPO.
- Pyridoxamine phosphate <=> Pyridoxamine. Pyridoxamine + Orthophosphate <=> Pyridoxamine phosphate + H2O (R02494, EC 3.1.3.74). Catalysed by pyridoxal phosphatase: PDXP; pyridoxal phosphate phosphatase PHOSPHO2: PHOSPHO2.
- D-Gluconic acid <=> D-Glucono-1,5-lactone. D-Glucono-1,5-lactone + H2O <=> D-Gluconic acid (R01519, EC 3.1.1.17). Catalysed by gluconolactonase: RGN.
- D-Gluconic acid <=> 6-Phospho-D-gluconate. ATP + D-Gluconic acid <=> ADP + 6-Phospho-D-gluconate (R01737, EC 2.7.1.12). Catalysed by gluconokinase: IDNK (138433348).
- Tryptamine <=> Indole-3-acetaldehyde. Tryptamine + H2O + Oxygen <=> Indole-3-acetaldehyde + Ammonia + Hydrogen peroxide (R02173, EC 1.4.3.22, 1.4.3.4). Catalysed by monoamine oxidase: MAOB; diamine oxidase: AOC1 (138439636).
- Pregnenolone <=> 3beta-Hydroxypregn-5-en-20-one sulfate. Pregnenolone + Sulfate <=> 3beta-Hydroxypregn-5-en-20-one sulfate + H2O (R08942, EC 3.1.6.2). Catalysed by steryl-sulfatase: 138929848.
- Pregnenolone <=> 3beta-Hydroxypregn-5-en-20-one sulfate. Pregnenolone + 3'-Phosphoadenylyl sulfate <=> 3beta-Hydroxypregn-5-en-20-one sulfate + Adenosine 3',5'-bisphosphate (R08978, EC 2.8.2.2). Catalysed by alcohol sulfotransferase: SULT2B1.
- 11beta-Hydroxyandrost-4-ene-3,17-dione <=> Adrenosterone. 11beta-Hydroxyandrost-4-ene-3,17-dione + NADP+ <=> Adrenosterone + NADPH + H+ (R04758, EC 1.1.1.146). Catalysed by corticosteroid 11-beta-dehydrogenase isozyme 1: HSD11B1, HSD11B1L.
- Androstenedione <=> 5alpha-Androstane-3,17-dione. 5alpha-Androstane-3,17-dione + NADP+ <=> Androstenedione + NADPH + H+ (R10242, EC 1.3.1.22). Catalysed by 3-oxo-5-alpha-steroid 4-dehydrogenase 2: SRD5A2; 3-oxo-5-alpha-steroid 4-dehydrogenase 3 / polyprenol reductase: SRD5A3.
- Androsterone <=> Androsterone glucuronide. Androsterone + UDP-glucuronate <=> Androsterone glucuronide + UDP (R02478, EC 2.4.1.17). Catalysed by glucuronosyltransferase: 138442161.
- Dehydroepiandrosterone <=> Dehydroepiandrosterone sulfate. Dehydroepiandrosterone sulfate + H2O <=> Dehydroepiandrosterone + Sulfate (R03404, EC 3.1.6.2). Catalysed by steryl-sulfatase: 138929848.
